Clostridium_acetobutylicum_EA_2018_SEED_model (marcelo-nd/bacarena_DF): Retinol metabolism
Organism: Clostridium acetobutylicum EA 2018
4 reactions and 4 genes.
The model file names no subsystems; reactions are grouped by the subsystem or pathway that their identifiers have in BiGG, VMH, KEGG or MetaCyc, so a group may be only a fragment of its pathway.

1. Palmitoyl-CoA:retinol O-acyltransferase (rxn01701_c0), EC 2.3.1.76
   Palmitoyl-CoA + Retinol <-> CoA + Retinol palmitate  (cytosol_0)
   Genes: fig|863638.3.peg.1783

2. Acyl-CoA:retinol O-acyltransferase (rxn06160_c0), EC 2.3.1.76
   Retinol + Acyl-CoA <-> CoA + H+ + Retinyl ester  (cytosol_0)
   Genes: fig|863638.3.peg.1783

3. Retinol:NAD+ oxidoreductase (rxn01530_c0), EC 1.1.1.1, 1.1.1.105
   NAD + Retinol <-> NADH + H+ + Retinal  (cytosol_0)
   Genes: fig|863638.3.peg.3951 or fig|863638.3.peg.3819 or fig|863638.3.peg.3845

4. Palmitoyl-CoA:retinol O-acyltransferase (rxn11892_c0), EC 2.3.1.76
   Palmitoyl-CoA + 11-cis-Retinol <-> CoA + 11-cis-Retinyl palmitate  (cytosol_0)
   Genes: fig|863638.3.peg.1783

Genes: fig|863638.3.peg.1783, fig|863638.3.peg.3951, fig|863638.3.peg.3819, fig|863638.3.peg.3845